arachidonate metabolites biosynthesis in Isoalcanivorax pacificus
Subsystem of Alcanivorax-pacificus (paromita98/RECONSTRUCTION-OF-GENOME-SCALE-METABOLIC-MODEL), a genome-scale metabolic model of Isoalcanivorax pacificus. It holds 26 reactions and 1 gene.

- H2O + Leukotriene C4 <-> L-Glutamate + LTD4 in the cytosol. leukotriene-C4 hydrolase (EC 2.3.2.2), encoded by NZ_CP004387_1_117918_116449.
- H2O + Lecithin <-> H+ + Carboxylic acid + 2-Lysolecithin in the cytosol. Phosphatidylcholine 2-acylhydrolase (EC 3.1.1.4), no gene assigned.
- H2O + Plasmenylethanolamine <-> H+ + Carboxylic acid + 1-Alkenylglycerophosphoethanolamine in the cytosol. Plasmenylethanolamine 2-acylhydrolase (EC 3.1.1.4), no gene assigned.
- H2O + 1-Radyl-2-acyl-sn-glycero-3-phosphocholine <-> H+ + Carboxylic acid + 1-Alkyl-sn-glycero-3-phosphocholine in the cytosol. Plasmanylcholine 2-acylhydrolase (EC 3.1.1.4), no gene assigned.
- H2O + Plasmenylcholine <-> H+ + Carboxylic acid + 1-Alkenylglycerophosphocholine in the cytosol. Plasmenylcholine 2-acylhydrolase (EC 3.1.1.4), no gene assigned.
- H2O + Plasmenylcholine <-> H+ + 1-Alkenylglycerophosphocholine + Alkanate in the cytosol. Plasmenylcholine 2-acylhydrolase (EC 3.1.1.4), no gene assigned.
- H2O + 1,2-didodecanoyl-sn-glycerol 3-phosphate -> 2 H+ + ddca + 1-dodecanoyl-sn-glycerol 3-phosphate in the cytosol. Phospholipase A2 (phosphatidate, n-C12:0) (periplasm) (EC 3.1.1.4), no gene assigned.
- H2O + 1,2-ditetradecanoyl-sn-glycerol 3-phosphate -> 2 H+ + Myristic acid + 1-tetradecanoyl-sn-glycerol 3-phosphate in the cytosol. Phospholipase A2 (phosphatidate, n-C14:0) (periplasm) (EC 3.1.1.4), no gene assigned.
- H2O + 1,2-ditetradec-7-enoyl-sn-glycerol 3-phosphate -> H+ + 1-tetradec-7-enoyl-sn-glycerol 3-phosphate + tetradecenoate in the cytosol. Phospholipase A2 (phosphatidate, n-C14:1) (periplasm) (EC 3.1.1.4), no gene assigned.
- H2O + 1,2-dihexadecanoyl-sn-glycerol 3-phosphate -> H+ + Palmitate + 1-hexadecanoyl-sn-glycerol 3-phosphate in the cytosol. Phospholipase A2 (phosphatidate, n-C16:0) (periplasm) (EC 3.1.1.4), no gene assigned.
- H2O + 1,2-dihexadec-9-enoyl-sn-glycerol 3-phosphate -> H+ + 1-hexadec-9-enoyl-sn-glycerol 3-phosphate + hexadecenoate in the cytosol. Phospholipase A2 (phosphatidate, n-C16:1) (periplasm) (EC 3.1.1.4), no gene assigned.
- H2O + 1,2-dioctadecanoyl-sn-glycerol 3-phosphate -> 2 H+ + 1-octadecanoyl-sn-glycerol 3-phosphate + ocdca in the cytosol. Phospholipase A2 (phosphatidate, n-C18:0) (periplasm) (EC 3.1.1.4), no gene assigned.
- H2O + 1,2-dioctadec-11-enoyl-sn-glycerol 3-phosphate -> H+ + 1-octadec-11-enoyl-sn-glycerol 3-phosphate + octadecenoate in the cytosol. Phospholipase A2 (phosphatidate, n-C18:1) (periplasm) (EC 3.1.1.4), no gene assigned.
- H2O + phosphatidylethanolamine didodecanoyl -> H+ + ddca + 1-Acyl-sn-glycero-3-phosphoethanolamine dodecanoyl in the cytosol. Phospholipase A2 (phosphatidylethanolamine, n-C12:0) (periplasm) (EC 3.1.1.4), no gene assigned.
- H2O + phosphatidylethanolamine ditetradecanoyl -> H+ + Myristic acid + 1-Acyl-sn-glycero-3-phosphoethanolamine tetradecanoyl in the cytosol. Phospholipase A2 (phosphatidylethanolamine, n-C14:0) (periplasm) (EC 3.1.1.4), no gene assigned.
- H2O + phosphatidylethanolamine ditetradec-7-enoyl -> H+ + tetradecenoate + 1-Acyl-sn-glycero-3-phosphoethanolamine tetradec-7-enoyl in the cytosol. Phospholipase A2 (phosphatidylethanolamine, n-C14:1) (periplasm) (EC 3.1.1.4), no gene assigned.
- H2O + phosphatidylethanolamine dihexadecanoyl -> H+ + Palmitate + 1-Acyl-sn-glycero-3-phosphoethanolamine hexadecanoyl in the cytosol. Phospholipase A2 (phosphatidylethanolamine, n-C16:0) (periplasm) (EC 3.1.1.4), no gene assigned.
- H2O + phosphatidylethanolamine dihexadec-9enoyl -> H+ + hexadecenoate + 1-Acyl-sn-glycero-3-phosphoethanolamine hexadec-9-enoyl in the cytosol. Phospholipase A2 (phosphatidylethanolamine, n-C16:1) (periplasm) (EC 3.1.1.4), no gene assigned.
- H2O + phosphatidylethanolamine dioctadec-11-enoyl -> H+ + octadecenoate + L-2-Lysophosphatidylethanolamine in the cytosol. Phospholipase A2 (phosphatidylethanolamine, n-C18:1) (periplasm) (EC 3.1.1.4), no gene assigned.
- H2O + Phosphatidylglycerol didodecanoyl -> H+ + ddca + 1-Acyl-sn-glycero-3-phosphoglycerol dodecanoyl in the cytosol. Phospholipase A2 (phosphatidylglycerol, n-C12:0) (periplasm) (EC 3.1.1.4), no gene assigned.
- H2O + Phosphatidylglycerol ditetradecanoyl -> H+ + Myristic acid + 1-Acyl-sn-glycero-3-phosphoglycerol tetradecanoyl in the cytosol. Phospholipase A2 (phosphatidylglycerol, n-C14:0) (periplasm) (EC 3.1.1.4), no gene assigned.
- H2O + Phosphatidylglycerol ditetradec-7-enoyl -> H+ + tetradecenoate + 1-Acyl-sn-glycero-3-phosphoglycerol tetradec-7-enoyl in the cytosol. Phospholipase A2 (phosphatidylglycerol, n-C14:1) (periplasm) (EC 3.1.1.4), no gene assigned.
- H2O + Phosphatidylglycerol dihexadecanoyl -> H+ + Palmitate + 1-Acyl-sn-glycero-3-phosphoglycerol hexadecanoyl in the cytosol. Phospholipase A2 (phosphatidylglycerol, n-C16:0) (periplasm) (EC 3.1.1.4), no gene assigned.
- H2O + Phosphatidylglycerol dihexadec-9-enoyl -> H+ + hexadecenoate + 1-Acyl-sn-glycero-3-phosphoglycerol hexadec-9-enoyl in the cytosol. Phospholipase A2 (phosphatidylglycerol, n-C16:1) (periplasm) (EC 3.1.1.4), no gene assigned.
- H2O + Phosphatidylglycerol dioctadecanoyl -> H+ + ocdca + 1-Acyl-sn-glycero-3-phosphoglycerol octadecanoyl in the cytosol. Phospholipase A2 (phosphatidylglycerol, n-C18:0) (periplasm) (EC 3.1.1.4), no gene assigned.
- H2O + Phosphatidylglycerol dioctadec-11-enoyl -> H+ + octadecenoate + 1-Acyl-sn-glycero-3-phosphoglycerol octadec-11-enoyl in the cytosol. Phospholipase A2 (phosphatidylglycerol, n-C18:1) (periplasm) (EC 3.1.1.4), no gene assigned.